One subsystem of Leptolyngbya_sp.O-77 (paromita98/RECONSTRUCTION-OF-GENOME-SCALE-METABOLIC-MODEL), a genome-scale metabolic model of an organism or community that the file does not name: 3 reactions and 2 genes.

- Isopentenyldiphosphate <-> DMAPP in the cytosol. Isopentenyl-diphosphate delta3-delta2-isomerase (EC 5.3.3.2), encoded by NZ_AP017367_1_1048203_1049228.
- 2 H+ + 2 NADPH + HMG-CoA -> 2 NADP + CoA + Mevalonic acid in the cytosol. (R)-Mevalonate:NADP+ oxidoreductase (CoA acylating) (EC 1.1.1.34), encoded by NZ_AP017367_1_4398980_4399909.
- Isopentenyl phosphate <-> DMAP in the cytosol. Isopentenyl phosphate isomerase (EC 5.3.3.2), encoded by NZ_AP017367_1_1048203_1049228.

Genes: NZ_AP017367_1_1048203_1049228, NZ_AP017367_1_4398980_4399909

Subsystem: mevalonate pathway IV (archaea)